Plant polysaccharide degradation in Streptococcus intermedius F0395
Subsystem of AGORA2 Streptococcus intermedius F0395, a genome-scale metabolic model of Streptococcus intermedius F0395, version 2.01. It holds 6 reactions and 4 genes.

reaction | equation | compartment | EC | gene rule | PMID
UDP-apiose:apigenin 7-O-beta-D-glucoside 2-O-beta-D-apiofuranosyltransferase | Apigenin 7-O-beta-D-glucoside + UDP-apiose <-> Apigenin 7-O-[beta-D-apiosyl-(1->2)-beta-D-glucoside] + H+ + UDP | cytosol | - | HMPREF9682_RS08580 | -
Digalacturonate hydrolase | Digalacturonate + H2O <-> 2 D-Galacturonate | cytosol | - | HMPREF9682_RS07300 or WP_003070881.1 | -
Beta-2-1 fructan degradation, extracellular | 2 H2O + Kestose (2 fru, 1 glc inulin-type fructo-oligosaccharide) -> 2 D-Fructose + D-glucose | extracellular space | 3.2.1.65 | - | -
Beta-2-1 fructan degradation, extracellular | 4 H2O + Kestopentaose (4 fru, 1 glc inulin-type fructo-oligosaccharide) -> 4 D-Fructose + D-glucose | extracellular space | 3.2.1.65 | - | -
Beta-2-1 fructan degradation, extracellular | 3 H2O + Kestotetraose (3 fru, 1 glc inulin-type fructo-oligosaccharide) -> 3 D-Fructose + D-glucose | extracellular space | 3.2.1.65 | - | -
raffinose hydrolyzing enzyme | H2O + Raffinose -> D-Fructose + Melibiose | cytosol | 3.2.1.26 | HMPREF9682_RS06160 | -